Pathway: Arginine and proline metabolism - Corynebacterium glutamicum R
KEGG pathway cgt00330
Organism: Corynebacterium glutamicum R (Prokaryotes > Bacteria > Actinomycetota > Corynebacterium)
Projected from a reference pathway through KEGG orthologs, so not all of it need apply to this organism.
Class: Metabolism > Amino acid metabolism

## Proline biosynthesis, glutamate => proline (module M00015, complete in this genome)
Step 1: L-Glutamate => L-Glutamyl 5-phosphate. ATP + L-Glutamate <=> ADP + L-Glutamyl 5-phosphate (R00239, EC 2.7.2.11). Catalysed by glutamate 5-kinase: cgR_2239.
Step 2: L-Glutamyl 5-phosphate => L-Glutamate 5-semialdehyde. L-Glutamate 5-semialdehyde + Orthophosphate + NADP+ <=> L-Glutamyl 5-phosphate + NADPH + H+ (R03313, EC 1.2.1.41). Catalysed by glutamate-5-semialdehyde dehydrogenase: cgR_2237.
Step 3: L-Glutamate 5-semialdehyde <=> (S)-1-Pyrroline-5-carboxylate. L-Glutamate 5-semialdehyde <=> (S)-1-Pyrroline-5-carboxylate + H2O (R03314). Non-enzymatic.
Step 4: (S)-1-Pyrroline-5-carboxylate <=> L-Proline. L-Proline + NADP+ <=> (S)-1-Pyrroline-5-carboxylate + NADPH + H+ (R01251, EC 1.5.1.2). Catalysed by pyrroline-5-carboxylate reductase: cgR_0483.

## Proline degradation, proline => glutamate (module M00970, complete in this genome)
Step 1: L-Proline => (S)-1-Pyrroline-5-carboxylate. L-Proline + Quinone <=> (S)-1-Pyrroline-5-carboxylate + Hydroquinone (R01253, EC 1.5.5.2). Catalysed by RHH-type transcriptional regulator, proline utilization regulon repressor / proline dehydrogenase / delta 1-pyrroline-5-carboxylate dehydrogenase: cgR_0173.
Step 2: (S)-1-Pyrroline-5-carboxylate <=> L-Glutamate 5-semialdehyde. L-Glutamate 5-semialdehyde <=> (S)-1-Pyrroline-5-carboxylate + H2O (R03314). Non-enzymatic.
Step 3: L-Glutamate 5-semialdehyde => L-Glutamate. L-Glutamate 5-semialdehyde + NADP+ + H2O <=> L-Glutamate + NADPH + H+ (R13148, EC 1.2.1.88). Catalysed by RHH-type transcriptional regulator, proline utilization regulon repressor / proline dehydrogenase / delta 1-pyrroline-5-carboxylate dehydrogenase: cgR_0173.

## Further reactions
- S-Adenosylmethioninamine + Putrescine => Spermidine. S-Adenosylmethioninamine + Putrescine <=> 5'-Methylthioadenosine + Spermidine (R01920, EC 2.5.1.16). Catalysed by spermidine synthase: cgR_2603.
- N4-Acetylaminobutanal => 4-Acetamidobutanoate. N4-Acetylaminobutanal + NAD+ + H2O <=> 4-Acetamidobutanoate + NADH + H+ (R05050, EC 1.2.1.3). Catalysed by aldehyde dehydrogenase (NAD+): cgR_2330, cgR_2572, cgR_0659.
- (S)-1-Pyrroline-5-carboxylate <=> L-Proline. L-Proline + NAD+ <=> (S)-1-Pyrroline-5-carboxylate + NADH + H+ (R01248, EC 1.5.1.2). Catalysed by pyrroline-5-carboxylate reductase: cgR_0483.
- 4-Aminobutyraldehyde => 4-Aminobutanoate. 4-Aminobutyraldehyde + NADP+ + H2O <=> 4-Aminobutanoate + NADPH + H+ (R01986, EC 1.2.1.3). Catalysed by aldehyde dehydrogenase (NAD+): cgR_2330, cgR_2572, cgR_0659.
- 4-Aminobutyraldehyde => 4-Aminobutanoate. 4-Aminobutyraldehyde + NAD+ + H2O <=> 4-Aminobutanoate + NADH + H+ (R02549, EC 1.2.1.3). Catalysed by aldehyde dehydrogenase (NAD+): cgR_2330, cgR_2572, cgR_0659.
- Creatinine => N-Methylhydantoin. Creatinine + H2O <=> N-Methylhydantoin + Ammonia (R02922, EC 3.5.4.21). Catalysed by cytosine/creatinine deaminase: cgR_0096.
- L-Glutamate 5-semialdehyde => L-Glutamate. L-Glutamate 5-semialdehyde + NAD+ + H2O <=> L-Glutamate + NADH + H+ (R00245, EC 1.2.1.88). Catalysed by RHH-type transcriptional regulator, proline utilization regulon repressor / proline dehydrogenase / delta 1-pyrroline-5-carboxylate dehydrogenase: cgR_0173.
- (S)-1-Pyrroline-5-carboxylate => L-Glutamate. (S)-1-Pyrroline-5-carboxylate + NAD+ + 2 H2O <=> L-Glutamate + NADH + H+ (R00707, EC 1.2.1.88). Catalysed by RHH-type transcriptional regulator, proline utilization regulon repressor / proline dehydrogenase / delta 1-pyrroline-5-carboxylate dehydrogenase: cgR_0173.
- L-1-Pyrroline-3-hydroxy-5-carboxylate => Hydroxyproline. Hydroxyproline + NAD+ <=> L-1-Pyrroline-3-hydroxy-5-carboxylate + NADH + H+ (R03291, EC 1.5.1.2). Catalysed by pyrroline-5-carboxylate reductase: cgR_0483.
- L-1-Pyrroline-3-hydroxy-5-carboxylate => Hydroxyproline. Hydroxyproline + NADP+ <=> L-1-Pyrroline-3-hydroxy-5-carboxylate + NADPH + H+ (R03293, EC 1.5.1.2). Catalysed by pyrroline-5-carboxylate reductase: cgR_0483.
- L-4-Hydroxyglutamate semialdehyde => L-erythro-4-Hydroxyglutamate. L-erythro-4-Hydroxyglutamate + NADH + H+ <=> L-4-Hydroxyglutamate semialdehyde + NAD+ + H2O (R05051, EC 1.2.1.88). Catalysed by RHH-type transcriptional regulator, proline utilization regulon repressor / proline dehydrogenase / delta 1-pyrroline-5-carboxylate dehydrogenase: cgR_0173.
- L-1-Pyrroline-3-hydroxy-5-carboxylate => L-erythro-4-Hydroxyglutamate. L-1-Pyrroline-3-hydroxy-5-carboxylate + NAD+ + 2 H2O <=> L-erythro-4-Hydroxyglutamate + NADH + H+ (R04444, EC 1.2.1.88). Catalysed by RHH-type transcriptional regulator, proline utilization regulon repressor / proline dehydrogenase / delta 1-pyrroline-5-carboxylate dehydrogenase: cgR_0173.
- L-1-Pyrroline-3-hydroxy-5-carboxylate => L-erythro-4-Hydroxyglutamate. L-1-Pyrroline-3-hydroxy-5-carboxylate + NADP+ + 2 H2O <=> L-erythro-4-Hydroxyglutamate + NADPH + H+ (R04445, EC 1.2.1.88). Catalysed by RHH-type transcriptional regulator, proline utilization regulon repressor / proline dehydrogenase / delta 1-pyrroline-5-carboxylate dehydrogenase: cgR_0173.

## Modules complete in this genome
- Proline biosynthesis, glutamate => proline (M00015)
- Proline degradation, proline => glutamate (M00970)
